Rectum.out.p_ctg.gfa.seq.fa.len.circular.fa.137 (ParkinsonLab/ChickenGIT_modeling): UDP-N-acetylmuramoyl-pentapeptide biosynthesis III (meso-diaminopimelate containing)
Organism: an organism or community that the file does not name
8 reactions and 7 genes.

1. Phosphoenolpyruvate:UDP-N-acetyl-D-glucosamine 1-carboxyvinyl-transferase (rxn00461_c0), EC 2.5.1.7
   Phosphoenolpyruvate + UDP-N-acetylglucosamine -> Phosphate + UDP-N-acetylglucosamine enolpyruvate  (cytosol)
   Genes: Rectum_out_p_ctg_gfa_seq_fa_len_circular_528840_530090 or Rectum_out_p_ctg_gfa_seq_fa_len_circular_53367_52123

2. UDP-N-acetylmuramate:NADP+ oxidoreductase (rxn02284_c0), EC 1.3.1.98, 1.1.1.158
   H+ + NADH + UDP-N-acetylglucosamine enolpyruvate -> NAD + UDP-MurNAc  (cytosol)
   Genes: Rectum_out_p_ctg_gfa_seq_fa_len_circular_1324153_1323314

3. UDP-N-acetylmuramate:L-alanine ligase (ADP-forming) (rxn02286_c0), EC 6.3.2.8
   ATP + L-Alanine + UDP-MurNAc -> ADP + Phosphate + H+ + UDP-N-acetylmuramoyl-L-alanine  (cytosol)
   Genes: Rectum_out_p_ctg_gfa_seq_fa_len_circular_1042261_1040936

4. UDP-N-acetylmuramate:NADP+ oxidoreductase (rxn02285_c0), EC 1.3.1.98, 1.1.1.158
   H+ + NADPH + UDP-N-acetylglucosamine enolpyruvate -> NADP + UDP-MurNAc  (cytosol)
   Genes: Rectum_out_p_ctg_gfa_seq_fa_len_circular_1324153_1323314

5. D-AlanineD-Alanine ligase (ADP-forming) (rxn00851_c0), EC 6.3.2.4
   ATP + 2 D-Alanine -> ADP + Phosphate + H+ + Ala-Ala  (cytosol)
   Genes: Rectum_out_p_ctg_gfa_seq_fa_len_circular_828066_827008

6. UDP-N-acetylmuramoyl-L-alanyl-D-glutamyl-L-lysine:alanyl-D-alanine ligase (ADP-forming) (rxn03140_c0), EC 6.3.2.10
   ATP + Ala-Ala + UDP-N-acetylmuramoyl-L-alanyl-D-glutamyl-L-lysine -> ADP + Phosphate + H+ + UDP-N-acetylmuramoyl-L-alanyl-D-glutamyl-L-lysyl-D-alanyl-D-alanine  (cytosol)
   Genes: Rectum_out_p_ctg_gfa_seq_fa_len_circular_655816_654539

7. UDP-N-acetylmuramoyl-L-alanyl-D-glutamyl-meso-2,6-diaminoheptanedioate:D-alanyl-D-alanine ligase(ADP-forming) (rxn03164_c0), EC 6.3.2.10
   ATP + Ala-Ala + UDP-N-acetylmuramoyl-L-alanyl-D-gamma-glutamyl-meso-2-6-diaminopimelate -> ADP + Phosphate + H+ + UDP-N-acetylmuramoyl-L-alanyl-D-glutamyl-6-carboxy-L-lysyl-D-alanyl- D-alanine  (cytosol)
   Genes: Rectum_out_p_ctg_gfa_seq_fa_len_circular_655816_654539

8. UDP-N-acetylmuramoyl-L-alanyl-D-glutamate:(L)-meso-2,6-diaminoheptanedioate gamma-ligase (ADP-forming) (rxn02011_c0), EC 6.3.2.13
   ATP + meso-2,6-Diaminopimelate + UDP-N-acetylmuramoyl-L-alanyl-D-glutamate -> ADP + Phosphate + H+ + UDP-N-acetylmuramoyl-L-alanyl-D-gamma-glutamyl-meso-2-6-diaminopimelate  (cytosol)
   Genes: Rectum_out_p_ctg_gfa_seq_fa_len_circular_333644_332244